De Novo Triacylglycerol Biosynthesis TG(20:3(8Z,11Z,14Z)/22:1(13Z)/22:5(4Z,7Z,10Z,13Z,16Z)) (SMP0035183, PW036085)

Organism: Homo sapiens
Category: Metabolic

Summary
A triglyceride (TG, triacylglycerol, TAG, or triacylglyceride) is an ester derived from glycerol and three fatty acids. Triglycerides are the main constituents of body fat in humans and other animals, as well as vegetable fat. They are also present in the blood to enable the bidirectional transference of adipose fat and blood glucose from the liver, and are a major component of human skin oils. (Wikipedia) De novo biosynthesis of triglycerides is also known as the phosphatidic acid pathway, and it is mainly associated with the liver and adipose tissue. All membrane-localized enzymes are coloured dark green in the image. First, dihydroxyacetone phosphate (or glycerone phosphate) from glycolysis is used by the cytosolic enzyme glycerol-3-phosphate dehydrogenase [NAD(+)] to synthesize sn-glycerol 3-phosphate. Second, the mitochondrial outer membrane enzyme glycerol-3-phosphate acyltransferase esterifies an acyl-group to the sn-1 position of sn-glycerol 3-phosphate to form 1-acyl-sn-glycerol 3-phosphate (lysophosphatidic acid or LPA). The next three steps are localized to the endoplasmic reticulum membrane. The enzyme 1-acyl-sn-glycerol-3-phosphate acyltransferase converts LPA into phosphatidic acid (1,2-diacyl-sn-glycerol 3-phosphate) by esterifying an acyl-group to the sn-2 position of the glycerol backbone. Next, magnesium-dependent phosphatidate phosphatase catalyzes the conversion of phosphatidic acid into diacylglycerol. Last, the enzyme diacylglycerol O-acyltransferase synthesizes triacylglycerol from diacylglycerol and a fatty acyl-CoA.

Proteins
Glycerol-3-phosphate acyltransferase 1, mitochondrial (GPAM, Q9HCL2); Glycerol-3-phosphate dehydrogenase [NAD(+)], cytoplasmic (GPD1, P21695); 1-acyl-sn-glycerol-3-phosphate acyltransferase alpha (AGPAT1, Q99943); Diacylglycerol O-acyltransferase 1 (DGAT1, O75907); Phosphatidate phosphatase LPIN1 (LPIN1, Q14693)

Metabolites
Coenzyme A; DG(20:3(8Z,11Z,14Z)/22:1(13Z)/0:0); Dihomo-gamma-Linolenoyl-CoA; Dihydroxyacetone phosphate; Erucoyl-CoA; Glycerol 3-phosphate; Hydrogen Ion; LPA(20:3(8Z,11Z,14Z)/0:0); NAD; NADH; Osbondoyl-CoA; PA(20:3(8Z,11Z,14Z)/22:1(13Z)); Phosphate; TG(20:3(8Z,11Z,14Z)/22:1(13Z)/22:5(4Z,7Z,10Z,13Z,16Z)); Water

Reactions and transport
1. NADH + Dihydroxyacetone phosphate + Hydrogen Ion => NAD + Glycerol 3-phosphate; catalysed by Glycerol-3-phosphate dehydrogenase [NAD(+)], cytoplasmic (GPD1)
2. Dihomo-gamma-Linolenoyl-CoA + Glycerol 3-phosphate => Coenzyme A + LPA(20:3(8Z,11Z,14Z)/0:0); catalysed by Glycerol-3-phosphate acyltransferase 1, mitochondrial (GPAM)
3. LPA(20:3(8Z,11Z,14Z)/0:0) + Erucoyl-CoA => Coenzyme A + PA(20:3(8Z,11Z,14Z)/22:1(13Z)); catalysed by 1-acyl-sn-glycerol-3-phosphate acyltransferase alpha (AGPAT1)
4. Water + PA(20:3(8Z,11Z,14Z)/22:1(13Z)) => DG(20:3(8Z,11Z,14Z)/22:1(13Z)/0:0) + Phosphate; catalysed by Phosphatidate phosphatase LPIN1 (LPIN1)
5. DG(20:3(8Z,11Z,14Z)/22:1(13Z)/0:0) + Osbondoyl-CoA => Coenzyme A + TG(20:3(8Z,11Z,14Z)/22:1(13Z)/22:5(4Z,7Z,10Z,13Z,16Z)); catalysed by Diacylglycerol O-acyltransferase 1 (DGAT1)

Linked pathways
Glycolysis via Dihydroxyacetone phosphate

References
PMID 18238778, PMID 21873652, PMID 16214399, PMID 8944226, PMID 24549054, PMID 7772607, PMID 14702039, PMID 17974005